One subsystem of AGORA2 Acinetobacter baumannii BZICU 2, a genome-scale metabolic model of Acinetobacter baumannii BZICU 2, version 2.01: 18 reactions and 26 genes.

- Aminoacetaldehyde + H2O + NAD+ ⇌ Glycine + 2 H+ + NADH in the cytosol. aldehyde dehydrogenase (aminoacetaldehyde, nad[c]) (EC 1.2.1.3), encoded by B312_RS0106210 or B312_RS0103270 or B312_RS0101600 or B312_RS0117225 or B312_RS0113110 or B312_RS0112080 or B312_RS0106870.
- Acetate + ATP ⇌ Acetyl phosphate + ADP in the cytosol. acetate kinase (EC 2.7.2.1), encoded by B312_RS0117055.
- Acetyl-CoA + phosphate ⇌ Acetyl phosphate + CoA in the cytosol. phosphotransacetylase (EC 2.3.1.8), encoded by B312_RS0117060.
- CO2 + NADH + Succinyl-CoA → 2-Oxoglutarate + CoA + NAD+ in the cytosol. 2-Oxogluterate synthase (EC 1.2.4.2, 1.8.1.4, 2.3.1.61), encoded by B312_RS0108805 or B312_RS0108795 or B312_RS0108800.
- D-Glyceraldehyde + H+ + NADH ⇌ Glycerol + NAD+ in the cytosol. alcohol dehydrogenase (glycerol) (EC 1.1.1.1), encoded by B312_RS0101325 or B312_RS0115125 or B312_RS0108885 or B312_RS0101585 or B312_RS0109555.
- 2 Ferricytochrome c + L-lactate → 2 Ferrocytochrome C + 2 H+ + Pyruvate in the cytosol. L-Lactate dehydrogenase, irreversible, encoded by B312_RS0118140.
- D-lactate + NAD+ ⇌ H+ + NADH + Pyruvate in the cytosol. D-Lactate Dehydrogenase (EC 1.1.1.28), encoded by B312_RS0118145.
- H+ + Pyruvate → Acetaldehyde + CO2 in the cytosol. pyruvate decarboxylase (EC 4.1.1.1), encoded by B312_RS0103260.
- Acetaldehyde + CoA + NAD+ ⇌ Acetyl-CoA + H+ + NADH in the cytosol. acetaldehyde dehydrogenase (acetylating) (EC 1.2.1.10), no gene assigned.
- Acetyl-CoA + Carboxybiotin-carboxyl-carrier protein → Holocarboxylase (biotin covalent bound to Lys residue of apoC) + Malonyl-CoA in the cytosol. Acetyl-CoA:carbon-dioxide ligase (ADP-forming) (EC 6.4.1.2), encoded by B312_RS0107765 and B312_RS0100385.
- L-lactate + Ubiquinone-8 → Pyruvate + Ubiquinol-8 in the cytosol. L-Lactate dehydrogenase (ubiquinone) (EC 1.1.2.3), encoded by B312_RS0118140.
- L-lactate + Menaquinone 8 → Menaquinol 8 + Pyruvate in the cytosol. L-Lactate dehydrogenase (menaquinone) (EC 1.1.2.3), encoded by B312_RS0118140.
- L-malate + NADP+ → CO2 + NADPH + Pyruvate in the cytosol. Malic Enzyme (NADP) (EC 1.1.1.40), encoded by B312_RS0102820.
- H+ + Oxaloacetate + phosphate ⇌ CO2 + H2O + Phosphoenolpyruvate in the cytosol. phosphoenolpyruvate carboxylase, reversible (EC 4.1.1.31), encoded by B312_RS0115050.
- 2 Ferricytochrome c + D-lactate → 2 Ferrocytochrome C + 2 H+ + Pyruvate in the cytosol. D-Lactate dehydrogenase irreversible (EC 1.1.2.4, 1.1.2.5), encoded by B312_RS0118145.
- H2O + (R)-S-lactoylglutathionate(1-) → Reduced glutathione + H+ + D-lactate in the cytosol. Hydroxyacylglutathione Hydrolase (EC 3.1.2.6), encoded by B312_RS0102060.
- Reduced glutathione + methylglyoxal → (R)-S-lactoylglutathionate(1-) in the cytosol. Lactoylglutathione Lyase (EC 4.4.1.5), encoded by B312_RS0103150.
- D-lactate + Ubiquinone-8 → Pyruvate + Ubiquinol-8 in the cytosol. D-lactate dehydrogenase (EC 1.1.2.4), encoded by B312_RS0118145.

Subsystem: Pyruvate metabolism